One subsystem of AGORA2 Staphylococcus aureus M0060, a genome-scale metabolic model of Staphylococcus aureus M0060, version 2.01: 11 reactions and 10 genes.

1. acyl-carrier protein synthase, EC 2.7.8.7
   apoprotein + CoA -> acyl carrier protein + H+ + adenosine 3,5-bismonophosphate(4-)  (cytosol)
   Genes: UEY_RS12735

2. 3-methyl-2-oxobutanoate hydroxymethyltransferase, EC 2.1.2.11
   3-methyl-2-oxobutanoate + H2O + 5,10-Methylenetetrahydrofolate -> 2-Dehydropantoate + 5,6,7,8-Tetrahydrofolate  (cytosol)
   Genes: 1157008.3.451.peg

3. 2-dehydropantoate 2-reductase, EC 1.1.1.169
   2-Dehydropantoate + H+ + NADPH -> NADP+ + (R)-Pantoate  (cytosol)
   Genes: 1157008.3.300.peg or 1157008.3.452.peg

4. pantothenate synthase, EC 6.3.2.1
   beta-alanine + ATP + (R)-Pantoate -> AMP + H+ + (R)-Pantothenate + Diphosphate  (cytosol)
   Genes: 1157008.3.450.peg

5. Pantothenate Kinase, EC 2.7.1.33
   ATP + (R)-Pantothenate -> D-4-Phosphopantothenate + ADP + H+  (cytosol)
   Genes: 1157008.3.2689_8.peg

6. Phosphopantothenate-Cysteine Ligase, EC 6.3.2.-, 6.3.2.5
   D-4-Phosphopantothenate + ATP + L-cysteine -> N-((R)-4-Phosphopantothenoyl)-L-cysteine + AMP + H+ + Diphosphate  (cytosol)
   Genes: UEY_RS13725

7. Phosphopantothenoylcysteine Decarboxylase, EC 4.1.1.36
   N-((R)-4-Phosphopantothenoyl)-L-cysteine + H+ -> CO2 + Pantetheine 4-phosphate  (cytosol)
   Genes: 1157008.3.1737.peg

8. Phosphopantetheine Adenylyltransferase (Ec 2.7.7.3)
   ATP + H+ + Pantetheine 4-phosphate -> Dephospho-CoA + Diphosphate  (cytosol)
   Genes: 1157008.3.1623_15.peg

9. Dephospho Coenzyme A Kinase, EC 2.7.1.24
   ATP + Dephospho-CoA -> ADP + CoA + H+  (cytosol)
   Genes: 1157008.3.2240_12.peg

10. ATP:Pantothenate 4-Phosphotransferase, EC 2.7.1.33
   ATP + pantetheine <-> ADP + H+ + Pantetheine 4-phosphate  (cytosol)
   Genes: 1157008.3.2689_8.peg

11. (R)-4-Phosphopantothenate:L-Cysteine Ligase Ec:6.3.2.5
   D-4-Phosphopantothenate + CTP + L-cysteine -> N-((R)-4-Phosphopantothenoyl)-L-cysteine + CMP + H+ + Diphosphate  (cytosol)
   Genes: 1157008.3.1737.peg

Subsystem: CoA synthesis